Reactions with no subsystem in Microcystis aeruginosa PCC 9809 (part 1 of 3)
Subsystem of Microcystis_aeruginosa_PCC_9809_net_KBase_model (jackmeersman/ComputationalBiologyResearch), a genome-scale metabolic model of Microcystis aeruginosa PCC 9809. It holds 334 reactions and 317 genes.

- NADPH + H+ + Ubiquinone-8 -> NADP + Ubiquinol-8 in the cytosol_0. quinone reductase (EC 1.6.5.2, 1.6.99.6), encoded by (kb|g.24956.CDS.4127) and (kb|g.24956.CDS.1937) and (kb|g.24956.CDS.2980 or kb|g.24956.CDS.790) and (kb|g.24956.CDS.1232).
- S-Adenosyl-L-methionine + S + Dethiobiotin -> L-Methionine + H+ + BIOT + 5'-Deoxyadenosine in the cytosol_0. Biotin synthase (EC 2.8.1.6), encoded by kb|g.24956.CDS.2244.
- H2O + Gly-Met <-> Glycine + L-Methionine in the cytosol_0. aminopeptidase (EC 3.4.13.18), encoded by ((kb|g.24956.CDS.650 or kb|g.24956.CDS.2222)) or ((kb|g.24956.CDS.2372)) or ((kb|g.24956.CDS.4218)) or ((kb|g.24956.CDS.4218)).
- H2O + gly-asp-L <-> Glycine + L-Aspartate in the cytosol_0. aminopeptidase (EC 3.4.13.18), encoded by ((kb|g.24956.CDS.650 or kb|g.24956.CDS.2222)) or ((kb|g.24956.CDS.2372)) or ((kb|g.24956.CDS.4218)) or ((kb|g.24956.CDS.4218)).
- H2O + Gly-Phe <-> Glycine + L-Phenylalanine in the cytosol_0. Gly-Phe aminopeptidase (EC 3.4.11.2), encoded by ((kb|g.24956.CDS.2222 or kb|g.24956.CDS.650)) or ((kb|g.24956.CDS.2372)) or ((kb|g.24956.CDS.4218)) or ((kb|g.24956.CDS.4218)).
- H2O + L-alanylglycine <-> Glycine + L-Alanine in the cytosol_0. aminopeptidase (EC 3.4.13.18), encoded by ((kb|g.24956.CDS.650 or kb|g.24956.CDS.2222)) or ((kb|g.24956.CDS.2372)) or ((kb|g.24956.CDS.4218)) or ((kb|g.24956.CDS.4218)).
- H2O + Gly-Tyr <-> Glycine + L-Tyrosine in the cytosol_0. Gly-Try aminopeptidase (EC 3.4.11.2), encoded by ((kb|g.24956.CDS.650 or kb|g.24956.CDS.2222)) or ((kb|g.24956.CDS.2372)) or ((kb|g.24956.CDS.4218)) or ((kb|g.24956.CDS.4218)).
- H2O + Gly-Gln <-> Glycine + L-Glutamine in the cytosol_0. aminopeptidase (EC 3.4.13.18), encoded by ((kb|g.24956.CDS.2222 or kb|g.24956.CDS.650)) or ((kb|g.24956.CDS.2372)) or ((kb|g.24956.CDS.4218)) or ((kb|g.24956.CDS.4218)).
- H2O + Gly-Cys <-> Glycine + L-Cysteine in the cytosol_0. Gly-Cys aminopeptidase (EC 3.4.11.2), encoded by ((kb|g.24956.CDS.650 or kb|g.24956.CDS.2222)) or ((kb|g.24956.CDS.2372)) or ((kb|g.24956.CDS.4218)) or ((kb|g.24956.CDS.4218)).
- H2O + gly-glu-L <-> L-Glutamate + Glycine in the cytosol_0. methionyl aminopeptidase, encoded by ((kb|g.24956.CDS.2222 or kb|g.24956.CDS.650)) or ((kb|g.24956.CDS.2372)) or ((kb|g.24956.CDS.4218)) or ((kb|g.24956.CDS.4218)).
- ATP + L-Glutamate + 10-Formyltetrahydrofolate -> ADP + Phosphate + H+ + 10-Formyl-THF-L-glutamate in the cytosol_0. 10-Formyltetrahydrofolate:L-glutamate ligase (ADP-forming) (EC 6.3.2.12, 6.3.2.17), encoded by (kb|g.24956.CDS.3310) and (kb|g.24956.CDS.3310).
- H2O + ala-L-glu-L <-> L-Glutamate + L-Alanine in the cytosol_0. methionyl aminopeptidase, encoded by ((kb|g.24956.CDS.650 or kb|g.24956.CDS.2222)) or ((kb|g.24956.CDS.2372)) or ((kb|g.24956.CDS.4218)) or ((kb|g.24956.CDS.4218)).
- 2-Oxoglutarate + 4-Hydroxy-L-glutamate <-> L-Glutamate + 4-Hydroxy-2-oxoglutarate in the cytosol_0. 4-Hydroxy-L-glutamate:2-oxoglutarate aminotransferase (EC 2.6.1.23), encoded by kb|g.24956.CDS.2912 or kb|g.24956.CDS.1732 or kb|g.24956.CDS.1913 or kb|g.24956.CDS.2460 or kb|g.24956.CDS.2773 or kb|g.24956.CDS.3785 or kb|g.24956.CDS.4926.
- L-Glutamate + H+ + L-3-Cyanoalanine -> H2O + CO2 + gamma-Glutamyl-3-aminopropiononitrile in the cytosol_0. gamma glutamyltranspeptidase family protein (EC 2.3.2.2), encoded by kb|g.24956.CDS.3226.
- H2O + 2 ATP + 2 L-Glutamine + Hydrogenobyrinate <-> 2 ADP + PPi + 2 L-Glutamate + H+ + Hydrogenobyrinate diamide in the cytosol_0. Hydrogenobyrinate  <=> Hydrogenobyrinate a,c diamide, encoded by kb|g.24956.CDS.807 or kb|g.24956.CDS.2446 or kb|g.24956.CDS.3966.
- ATP + L-Glutamate + H+ <-> ADP + L-Glutamyl 1-phosphate in the cytosol_0. ATP:L-glutamate 1-phosphotransferase (EC 2.7.2.13), encoded by kb|g.24956.CDS.4409.
- 0.010648 Diisoheptadecanoylphosphatidylglycerol + 0.200831 L-Aspartate + 0.00309647 ACP + 0.00309647 Cu2+ + 0.352233 L-Valine + 0.00309647 Co2+ + 0.0472019 L-Tryptophan + 0.00309647 Ca2+ + 0.120677 L-Tyrosine + 0.010648 Stearoylcardiolipin (B. subtilis) + 0.00309647 Zn2+ + 0.010648 Dianteisoheptadecanoylphosphatidylglycerol + 0.010648 Isoheptadecanoylcardiolipin (B. subtilis) + 0.0183152 dATP + 0.00309647 Fe2+ + 0.179456 L-Serine + 0.00309647 Calomide + 35.5403 H2O + 0.00309647 2-Demethylmenaquinone 8 + 0.00309647 K+ + 0.241799 L-Isoleucine + 0.00309647 GSH + 0.00309647 Riboflavin + 0.0250106 core oligosaccharide lipid A + 0.200831 L-Asparagine + 0.010648 Phosphatidylglycerol dioctadecanoyl + Protein biosynthesis + 0.427934 L-Alanine + 0.0841036 CTP + 0.00309647 Mg + 0.00309647 Siroheme + 0.00309647 CoA + 0.00309647 10-Formyltetrahydrofolate + 0.00309647 Sulfate + 0.00309647 NADP + 0.00309647 Menaquinone 8 + 0.211073 L-Threonine + 0.219088 L-Glutamine + 0.285438 L-Lysine + 0.0137285 dGTP + 0.010648 Diisoheptadecanoylphosphatidylethanolamine + 0.00309647 Cl- + 0.00309647 Pyridoxal phosphate + 0.00309647 S-Adenosyl-L-methionine + 0.154519 L-Phenylalanine + 0.0250106 Bactoprenyl diphosphate + 0.135407 GTP + 0.00309647 Mn2+ + 0.00309647 Tetrahydrofolate + 0.0183152 TTP + 0.219088 L-Glutamate + 0.010648 Dianteisoheptadecanoylphosphatidylethanolamine + 0.0908319 UTP + 0.246697 L-Arginine + 0.50987 Glycine + 0.00309647 Heme + 0.00309647 Spermidine + 0.00309647 Ubiquinone-8 + 0.00309647 5-Methyltetrahydrofolate + 0.0761465 L-Cysteine + 0.0250106 Peptidoglycan polymer (n subunits) + DNA replication + 0.00309647 fe3 + 0.00309647 TPP + 0.0137285 dCTP + RNA transcription + 0.184355 L-Proline + 0.127801 L-Methionine + 0.0792636 L-Histidine + 40.1102 ATP + 0.010648 phosphatidylethanolamine dioctadecanoyl + 0.00309647 FAD + 0.010648 Anteisoheptadecanoylcardiolipin (B. subtilis) + 0.00309647 NAD + 0.375389 L-Leucine + 0.00309647 Putrescine -> 0.00309647 apo-ACP + 39.9969 Phosphate + 0.484606 PPi + 0.0250106 Peptidoglycan polymer (n-1 subunits) + 0.00309647 Dimethylbenzimidazole + Biomass + 40 ADP + 40 H+ + 0.00309647 Cobinamide in the cytosol_0. GramNegativeBiomass auto biomass, no gene assigned.
- Prenol-45n teichoic acid-glucose substituted + Peptidoglycan polymer (n-1 subunits) <-> H+ + Undecaprenylphosphate + glycerol teichoic acid (n=45), linked, glucose substituted in the cytosol_0. Teichoic acid (glucose substituted) export (EC 3.6.3.40), encoded by kb|g.24956.CDS.5033.
- Prenol-45n teichoic acid + Peptidoglycan polymer (n-1 subunits) <-> H+ + Undecaprenylphosphate + glycerol teichoic acid (n=45), linked, unsubstituted in the cytosol_0. Teichoic acid (unsubstituted) export (EC 3.6.3.40), encoded by kb|g.24956.CDS.5033.
- Prenol-45n teichoic acid-alanine substituted + Peptidoglycan polymer (n-1 subunits) <-> H+ + Undecaprenylphosphate + glycerol teichoic acid (n=45), linked, D-ala substituted in the cytosol_0. Teichoic acid (D-alanine substituted) export (EC 3.6.3.40), encoded by kb|g.24956.CDS.5033.
- Undecaprenyl-diphospho-N-acetylmuramoyl--N-acetylglucosamine-L-ala-D-glu-meso-2-6-diaminopimeloyl-D-ala-D-ala + Peptidoglycan polymer (n-1 subunits) <-> Bactoprenyl diphosphate + Peptidoglycan polymer (n subunits) in the cytosol_0. Peptidoglycan subunit synthesis, encoded by kb|g.24956.CDS.2186 or kb|g.24956.CDS.2438 or kb|g.24956.CDS.722.
- H2O + ala-L-Thr-L <-> L-Alanine + L-Threonine in the cytosol_0. methionyl aminopeptidase, encoded by ((kb|g.24956.CDS.650 or kb|g.24956.CDS.2222)) or ((kb|g.24956.CDS.2372)) or ((kb|g.24956.CDS.4218)) or ((kb|g.24956.CDS.4218)).
- H2O + Ala-Gln <-> L-Alanine + L-Glutamine in the cytosol_0. aminopeptidase (EC 3.4.13.18), encoded by ((kb|g.24956.CDS.2222 or kb|g.24956.CDS.650)) or ((kb|g.24956.CDS.2372)) or ((kb|g.24956.CDS.4218)) or ((kb|g.24956.CDS.4218)).
- H2O + ala-L-asp-L <-> L-Alanine + L-Aspartate in the cytosol_0. aminopeptidase (EC 3.4.13.18), encoded by ((kb|g.24956.CDS.650 or kb|g.24956.CDS.2222)) or ((kb|g.24956.CDS.2372)) or ((kb|g.24956.CDS.4218)) or ((kb|g.24956.CDS.4218)).
- H2O + Ala-His <-> L-Alanine + L-Histidine in the cytosol_0. aminopeptidase (EC 3.4.13.18), encoded by ((kb|g.24956.CDS.2222 or kb|g.24956.CDS.650)) or ((kb|g.24956.CDS.2372)) or ((kb|g.24956.CDS.4218)) or ((kb|g.24956.CDS.4218)).
- H2O + H+ + met-L-ala-L <-> L-Alanine + L-Methionine in the cytosol_0. methionyl aminopeptidase, encoded by ((kb|g.24956.CDS.650 or kb|g.24956.CDS.2222)) or ((kb|g.24956.CDS.2372)) or ((kb|g.24956.CDS.4218)) or ((kb|g.24956.CDS.4218)).
- H2O + 2 NAD + L-Histidinol <-> 2 NADH + 3 H+ + L-Histidine in the cytosol_0. L-Histidinol:NAD+ oxidoreductase (EC 1.1.1.23), encoded by kb|g.24956.CDS.4689 or kb|g.24956.CDS.4798.
- H2O + Gly-Leu <-> Glycine + L-Leucine in the cytosol_0. Gly-Leu aminopeptidase (EC 3.4.11.2), encoded by ((kb|g.24956.CDS.2222 or kb|g.24956.CDS.650)) or ((kb|g.24956.CDS.2372)) or ((kb|g.24956.CDS.4218)) or ((kb|g.24956.CDS.4218)).
- H2O + Glycodeoxycholate <-> Glycine + Deoxycholate in the cytosol_0. Glycodeoxycholate amidohydrolase (EC 3.5.1.24), encoded by kb|g.24956.CDS.1850 or kb|g.24956.CDS.5270.
- H2O + gly-asn-L <-> Glycine + L-Asparagine in the cytosol_0. methionyl aminopeptidase, encoded by ((kb|g.24956.CDS.650 or kb|g.24956.CDS.2222)) or ((kb|g.24956.CDS.2372)) or ((kb|g.24956.CDS.4218)) or ((kb|g.24956.CDS.4218)).
- H2O + Taurodeoxycholate <-> Taurine + Deoxycholate in the cytosol_0. Taurodeoxycholate amidohydrolase (EC 3.5.1.24), encoded by kb|g.24956.CDS.5270 or kb|g.24956.CDS.1850.
- O2 + Taurine + FMNH2 -> H2O + FMN + H+ + Sulfite + Aminoacetaldehyde in the cytosol_0. FMN-dependent monooxygenase (taurine) (EC 1.14.14.5), encoded by kb|g.24956.CDS.3201.
- 3 H2O + H2S + 3 Oxidizedferredoxin <-> 6 H+ + Sulfite + 3 Reducedferredoxin in the cytosol_0. sulphite reductase (EC 1.8.7.1), encoded by kb|g.24956.CDS.4469.
- CO2 + Acetyl-CoA + H+ + Reducedferredoxin <-> CoA + Pyruvate + Oxidizedferredoxin in the cytosol_0. pyruvate ferredoxin oxidoreductase (EC 1.2.7.1), encoded by kb|g.24956.CDS.2890.
- H2O + FAD + H+ + D-Alanine <-> NH3 + Pyruvate + FADH2 in the cytosol_0. D-Amino acid dehydrogenase (EC 1.4.99.1), encoded by kb|g.24956.CDS.3783.
- TPP + ALCTT <-> Pyruvate + 2-Hydroxyethyl-ThPP in the cytosol_0. 2-Acetolactate pyruvate-lyase (carboxylating) (EC 2.2.1.6), encoded by (kb|g.24956.CDS.2247) and (kb|g.24956.CDS.939).
- D-Arabinose + Pyruvate -> KDO in the cytosol_0. 3 deoxy D manno octulosonate D arabinose lyase pyruvate forming (EC 4.1.2.23), encoded by unknown gene.
- 2-Oxobutyrate + 2-Hydroxyethyl-ThPP <-> TPP + 2-Aceto-2-hydroxybutanoate in the cytosol_0. (S)-2-Aceto-2-hydroxybutanoate pyruvate-lyase (carboxylating) (EC 2.2.1.6), encoded by (kb|g.24956.CDS.939) and (kb|g.24956.CDS.2247).
- H2O + NAD + Aminoacetaldehyde -> NADH + Glycine + 2 H+ in the cytosol_0. aldehyde dehydrogenase (aminoacetaldehyde, NAD), encoded by kb|g.24956.CDS.2675.
- ATP + L-Tyrosine + L-Cysteine + 1-deoxy-D-xylulose5-phosphate -> H2O + CO2 + PPi + AMP + L-Alanine + 2 H+ + 4-Methyl-5--2-phosphoethyl-thiazole + 4-Hydroxy-benzylalcohol in the cytosol_0. thiazole phosphate synthesis, encoded by (kb|g.24956.CDS.3772) and (kb|g.24956.CDS.1279 or kb|g.24956.CDS.35 or kb|g.24956.CDS.2343 or kb|g.24956.CDS.551 or kb|g.24956.CDS.3709) and (kb|g.24956.CDS.3993) and (kb|g.24956.CDS.5076).
- ATP + BIOT + Apo-[propionyl-CoA-carboxylase (ATP-hydrolysing)] <-> PPi + AMP + H+ + Holo-[propionyl-CoA-carboxylase (ATP-hydrolysing)] in the cytosol_0. Biotin:apo-[propionyl-CoA:carbon-dioxide ligase (ADP-forming)] (EC 6.3.4.10), encoded by kb|g.24956.CDS.11.
- ATP + CoA + fa6 -> PPi + AMP + fa6coa in the cytosol_0. FACOAL160(ISO) (EC 6.2.1.3), encoded by kb|g.24956.CDS.2166 or kb|g.24956.CDS.4056 or kb|g.24956.CDS.1544 or kb|g.24956.CDS.1178 or kb|g.24956.CDS.1197 or kb|g.24956.CDS.323 or kb|g.24956.CDS.2392 or kb|g.24956.CDS.1478 or kb|g.24956.CDS.1388 or kb|g.24956.CDS.1378 or kb|g.24956.CDS.1674 or kb|g.24956.CDS.2936 or kb|g.24956.CDS.4718 or kb|g.24956.CDS.2792 or kb|g.24956.CDS.524 or kb|g.24956.CDS.5055 or kb|g.24956.CDS.4291.
- fa6coa + 1-isohexadecanoyl-sn-glycerol 3-phosphate -> CoA + H+ + 1,2-diisohexadecanoyl-sn-glycerol 3-phosphate in the cytosol_0. isohexadecanoyl-1-acylglycerol-3-phosphate O-acyltransferase (EC 2.3.1.51), encoded by kb|g.24956.CDS.1722 or kb|g.24956.CDS.3375.
- CTP + 1,2-diisohexadecanoyl-sn-glycerol 3-phosphate <-> PPi + H+ + CDP-1,2-diisohexadecanoylglycerol in the cytosol_0. isohexadecanoyl-phosphatidate cytidylyltransferase (EC 2.7.7.41), encoded by kb|g.24956.CDS.1706 or kb|g.24956.CDS.1343.
- Glycerol-3-phosphate + CDP-1,2-diisohexadecanoylglycerol <-> CMP + Diisohexadecanoylphosphatidylglycerophosphate in the cytosol_0. isohexadecanoyl-CDPdiacylglycerol:sn-glycerol-3-phosphate 3-phosphatidyltransferase (EC 2.7.8.5), encoded by kb|g.24956.CDS.1895 or kb|g.24956.CDS.2966.
- ATP + 1,2-Diisohexadecanoyl-sn-glycerol <-> ADP + 1,2-diisohexadecanoyl-sn-glycerol 3-phosphate in the cytosol_0. isohexadecanoyl-Diacylglycerol kinase (EC 2.7.1.107), encoded by kb|g.24956.CDS.2430.
- Glycerol-3-phosphate + fa6coa -> CoA + 1-isohexadecanoyl-sn-glycerol 3-phosphate in the cytosol_0. isohexadecanoyl-glycerol-3-phosphate O-acyltransferase (EC 2.3.1.15), encoded by (kb|g.24956.CDS.3833) and (kb|g.24956.CDS.3727).
- CoA + 2 H+ + 14-methyl-pentadecanoyl-ACP <-> fa6coa + ACP in the cytosol_0. 14-methyl-pentadecanoyl-ACP:[acyl-carrier-protein] transferase (EC 2.3.1.0), encoded by kb|g.24956.CDS.2310 or kb|g.24956.CDS.3594 or kb|g.24956.CDS.4015 or kb|g.24956.CDS.2293 or kb|g.24956.CDS.4543 or kb|g.24956.CDS.2608 or kb|g.24956.CDS.4666.
- CoA + Myristoyl-ACP <-> Myristoyl-CoA + ACP in the cytosol_0. Acyl carrier protein acetyltransferase, encoded by kb|g.24956.CDS.2310 or kb|g.24956.CDS.4543 or kb|g.24956.CDS.2608 or kb|g.24956.CDS.4666 or kb|g.24956.CDS.3594 or kb|g.24956.CDS.4015 or kb|g.24956.CDS.2293.
- Glycerol-3-phosphate + Myristoyl-CoA -> CoA + 1-tetradecanoyl-sn-glycerol 3-phosphate in the cytosol_0. myristoyl-glycerol-3-phosphate O-acyltransferase (EC 2.3.1.15), encoded by (kb|g.24956.CDS.3833) and (kb|g.24956.CDS.3727).
- H+ + Myristoyl-ACP + 1-tetradecanoyl-sn-glycerol 3-phosphate -> ACP + 1,2-ditetradecanoyl-sn-glycerol 3-phosphate in the cytosol_0. 1-tetradecanoyl-sn-glycerol 3-phosphate O-acyltransferase (n-C14:0) (EC 2.3.1.51), encoded by kb|g.24956.CDS.1722 or kb|g.24956.CDS.3375.
- CoA + H+ + Octodecanoyl-ACP <-> strcoa + ACP in the cytosol_0. stearyl-ACP:[acyl-carrier-protein] transferase (EC 2.3.1.3), encoded by kb|g.24956.CDS.4543 or kb|g.24956.CDS.2608 or kb|g.24956.CDS.4666 or kb|g.24956.CDS.4015 or kb|g.24956.CDS.3594 or kb|g.24956.CDS.2293 or kb|g.24956.CDS.2310.
- H+ + strcoa + 1-octadecanoyl-sn-glycerol 3-phosphate -> CoA + 1,2-dioctadecanoyl-sn-glycerol 3-phosphate in the cytosol_0. stearoyl-1-acylglycerol-3-phosphate O-acyltransferase (EC 2.3.1.51), encoded by kb|g.24956.CDS.3375 or kb|g.24956.CDS.1722.
- CTP + 1,2-dioctadecanoyl-sn-glycerol 3-phosphate <-> PPi + H+ + CDP-1,2-dioctadecanoylglycerol in the cytosol_0. CDP-diacylglycerol synthetase (n-C18:0) (EC 2.7.7.41), encoded by kb|g.24956.CDS.1343 or kb|g.24956.CDS.1706.
- Glycerol-3-phosphate + CDP-1,2-dioctadecanoylglycerol <-> CMP + Phosphatidylglycerophosphate dioctadecanoyl in the cytosol_0. Phosphatidylglycerol synthase (n-C18:0) (EC 2.7.8.5), encoded by kb|g.24956.CDS.1895 or kb|g.24956.CDS.2966.
- Phosphatidylglycerophosphate dioctadecanoyl + H2O -> Phosphatidylglycerol dioctadecanoyl + H+ + Phosphate in the cytosol_0. phosphatidylglycerol phosphate phosphatase (n-C18:0) (EC 3.1.3.27), encoded by unknown gene.
- 2 Phosphatidylglycerol dioctadecanoyl -> Stearoylcardiolipin (B. subtilis) + Glycerol in the cytosol_0. stearoyl-cardiolipin synthase, encoded by unknown gene.
- CDP-1,2-dioctadecanoylglycerol + L-Serine -> CMP + phosphatidylserine dioctadecanoyl + 2 H+ in the cytosol_0. Phosphatidylserine syntase (n-C18:0) (EC 2.7.8.8), encoded by unknown gene.
- 2 H+ + phosphatidylserine dioctadecanoyl -> phosphatidylethanolamine dioctadecanoyl + CO2 in the cytosol_0. Phosphatidylserine decarboxylase (n-C18:0) (EC 4.1.1.65), encoded by unknown gene.
- ATP + 1,2-Diacyl-sn-glycerol dioctadecanoyl <-> ADP + 1,2-dioctadecanoyl-sn-glycerol 3-phosphate in the cytosol_0. diacylglycerol kinase (n-C18:0) (EC 2.7.1.107), encoded by kb|g.24956.CDS.2430.
- CoA + 2 H+ + 13-methyl-tetra-decanoyl-ACP <-> fa3coa + ACP in the cytosol_0. 13-methyl-tetra-decanoyl-ACP:[acyl-carrier-protein] transferase (EC 2.3.1.0), encoded by kb|g.24956.CDS.2310 or kb|g.24956.CDS.4666 or kb|g.24956.CDS.2608 or kb|g.24956.CDS.4543 or kb|g.24956.CDS.2293 or kb|g.24956.CDS.4015 or kb|g.24956.CDS.3594.
- Glycerol-3-phosphate + fa3coa -> CoA + 1-isopentadecanoyl-sn-glycerol 3-phosphate in the cytosol_0. isopentadecanoyl-glycerol-3-phosphate O-acyltransferase (EC 2.3.1.15), encoded by (kb|g.24956.CDS.3833) and (kb|g.24956.CDS.3727).
- fa3coa + 1-isopentadecanoyl-sn-glycerol 3-phosphate -> CoA + H+ + 1,2-diisopentadecanoyl-sn-glycerol 3-phosphate in the cytosol_0. isopentadecanoyl-1-acylglycerol-3-phosphate O-acyltransferase (EC 2.3.1.51), encoded by kb|g.24956.CDS.3375 or kb|g.24956.CDS.1722.
- ATP + 1,2-Diisopentadecanoyl-sn-glycerol <-> ADP + 1,2-diisopentadecanoyl-sn-glycerol 3-phosphate in the cytosol_0. isopentadecanoyl-Diacylglycerol kinase (EC 2.7.1.107), encoded by kb|g.24956.CDS.2430.
- CTP + 1,2-diisopentadecanoyl-sn-glycerol 3-phosphate <-> PPi + H+ + CDP-1,2-diisopentadecanoylglycerol in the cytosol_0. isopentadecanoyl-phosphatidate cytidylyltransferase (EC 2.7.7.41), encoded by kb|g.24956.CDS.1706 or kb|g.24956.CDS.1343.
- Glycerol-3-phosphate + CDP-1,2-diisopentadecanoylglycerol <-> CMP + Diisopentadecanoylphosphatidylglycerophosphate in the cytosol_0. isopentadecanoyl-CDPdiacylglycerol:sn-glycerol-3-phosphate 3-phosphatidyltransferase (EC 2.7.8.5), encoded by kb|g.24956.CDS.1895 or kb|g.24956.CDS.2966.
- 2-Methylbutyryl-CoA + ACP <-> CoA + H+ + 2-methylbutyryl-ACP in the cytosol_0. 2-methylbutanoyl-CoA:[acyl-carrier-protein] transferase (EC 2.3.1.0), encoded by kb|g.24956.CDS.2310 or kb|g.24956.CDS.2293 or kb|g.24956.CDS.3594 or kb|g.24956.CDS.4015 or kb|g.24956.CDS.4666 or kb|g.24956.CDS.2608 or kb|g.24956.CDS.4543.
- Malonyl-acyl-carrierprotein- + 2-methylbutyryl-ACP -> CO2 + ACP + 4-methyl-3-oxo-hexanoyl-ACP in the cytosol_0. 4-methyl-3-oxo-hexanoyl-ACP:malonyl-[acyl-carrier-protein] C-acyltransferase (decarboxylating) (EC 2.3.1.0), encoded by (kb|g.24956.CDS.3298) and (kb|g.24956.CDS.3581 or kb|g.24956.CDS.4984).
- Isobutyryl-CoA + ACP <-> CoA + H+ + isobutyryl-ACP in the cytosol_0. 2-methylpropionyl-CoA:[acyl-carrier-protein] transferase (EC 2.3.1.0), encoded by kb|g.24956.CDS.2293 or kb|g.24956.CDS.3594 or kb|g.24956.CDS.4015 or kb|g.24956.CDS.4666 or kb|g.24956.CDS.4543 or kb|g.24956.CDS.2608 or kb|g.24956.CDS.2310.
- Malonyl-acyl-carrierprotein- + isobutyryl-ACP -> CO2 + ACP + 4-methyl-3-oxo-pentanoyl-ACP in the cytosol_0. 2-methylpropionyl-ACP:malonyl-[acyl-carrier-protein] C-acyltransferase (decarboxylating) (EC 2.3.1.0), encoded by (kb|g.24956.CDS.4984 or kb|g.24956.CDS.3581) and (kb|g.24956.CDS.3298).
- CoA + 2 H+ + 14-methyl-hexa-decanoyl-ACP <-> fa12coa + ACP in the cytosol_0. 14-methyl-hexa-decanoyl-ACP:[acyl-carrier-protein] transferase (EC 2.3.1.0), encoded by kb|g.24956.CDS.2310 or kb|g.24956.CDS.2293 or kb|g.24956.CDS.3594 or kb|g.24956.CDS.4015 or kb|g.24956.CDS.4666 or kb|g.24956.CDS.2608 or kb|g.24956.CDS.4543.
- fa12coa + 1-anteisoheptadecanoyl-sn-glycerol 3-phosphate -> CoA + H+ + 1,2-dianteisoheptadecanoyl-sn-glycerol 3-phosphate in the cytosol_0. anteisoheptadecanoyl-1-acylglycerol-3-phosphate O-acyltransferase (EC 2.3.1.51), encoded by kb|g.24956.CDS.3375 or kb|g.24956.CDS.1722.
- ATP + 1,2-Dianteisoheptadecanoyl-sn-glycerol <-> ADP + 1,2-dianteisoheptadecanoyl-sn-glycerol 3-phosphate in the cytosol_0. anteisoheptadecanoyl-Diacylglycerol kinase (EC 2.7.1.107), encoded by kb|g.24956.CDS.2430.
- CTP + 1,2-dianteisoheptadecanoyl-sn-glycerol 3-phosphate <-> PPi + H+ + CDP-1,2-dianteisoheptadecanoylglycerol in the cytosol_0. anteisoheptadecanoyl-phosphatidate cytidylyltransferase (EC 2.7.7.41), encoded by kb|g.24956.CDS.1706 or kb|g.24956.CDS.1343.
- Glycerol-3-phosphate + CDP-1,2-dianteisoheptadecanoylglycerol <-> CMP + Dianteisoheptadecanoylphosphatidylglycerophosphate in the cytosol_0. anteisoheptadecanoyl-CDPdiacylglycerol:sn-glycerol-3-phosphate 3-phosphatidyltransferase (EC 2.7.8.5), encoded by kb|g.24956.CDS.1895 or kb|g.24956.CDS.2966.
- Dianteisoheptadecanoylphosphatidylglycerophosphate + H2O -> H+ + Dianteisoheptadecanoylphosphatidylglycerol + Phosphate in the cytosol_0. anteisoheptadecanoyl-Phosphatidylglycerophosphate phosphohydrolase (EC 3.1.3.27), encoded by unknown gene.
- 2 Dianteisoheptadecanoylphosphatidylglycerol -> Glycerol + Anteisoheptadecanoylcardiolipin (B. subtilis) in the cytosol_0. anteisoheptadecanoyl-cardiolipin synthase, encoded by unknown gene.
- CDP-1,2-dianteisoheptadecanoylglycerol + L-Serine -> CMP + Dianteisoheptadecanoylphosphatidylserine + 2 H+ in the cytosol_0. anteisoheptadecanoyl-CDPdiacylglycerol-serine O-phosphatidyltransferase (EC 2.7.8.8), encoded by unknown gene.
- Dianteisoheptadecanoylphosphatidylserine + 2 H+ -> CO2 + Dianteisoheptadecanoylphosphatidylethanolamine in the cytosol_0. anteisoheptadecanoyl-phosphatidylserine decarboxylase (EC 4.1.1.65), encoded by unknown gene.
- Glycerol-3-phosphate + fa12coa -> CoA + 1-anteisoheptadecanoyl-sn-glycerol 3-phosphate in the cytosol_0. anteisoheptadecanoyl-glycerol-3-phosphate O-acyltransferase (EC 2.3.1.15), encoded by (kb|g.24956.CDS.3833) and (kb|g.24956.CDS.3727).
- CoA + 2 H+ + 12-methyl-tetra-decanoyl-ACP <-> fa4coa + ACP in the cytosol_0. 12-methyl-tetra-decanoyl-ACP:[acyl-carrier-protein] transferase (EC 2.3.1.0), encoded by kb|g.24956.CDS.2310 or kb|g.24956.CDS.3594 or kb|g.24956.CDS.4015 or kb|g.24956.CDS.2293 or kb|g.24956.CDS.2608 or kb|g.24956.CDS.4543 or kb|g.24956.CDS.4666.
- Glycerol-3-phosphate + fa4coa -> CoA + 1-anteisopentadecanoyl-sn-glycerol 3-phosphate in the cytosol_0. anteisopentadecanoyl-glycerol-3-phosphate O-acyltransferase (EC 2.3.1.15), encoded by (kb|g.24956.CDS.3833) and (kb|g.24956.CDS.3727).
- fa4coa + 1-anteisopentadecanoyl-sn-glycerol 3-phosphate -> CoA + H+ + 1,2-dianteisopentadecanoyl-sn-glycerol 3-phosphate in the cytosol_0. anteisopentadecanoyl-1-acylglycerol-3-phosphate O-acyltransferase (EC 2.3.1.51), encoded by kb|g.24956.CDS.1722 or kb|g.24956.CDS.3375.
- CTP + 1,2-dianteisopentadecanoyl-sn-glycerol 3-phosphate <-> PPi + H+ + CDP-1,2-dianteisopentadecanoylglycerol in the cytosol_0. anteisopentadecanoyl-phosphatidate cytidylyltransferase (EC 2.7.7.41), encoded by kb|g.24956.CDS.1706 or kb|g.24956.CDS.1343.
- Glycerol-3-phosphate + CDP-1,2-dianteisopentadecanoylglycerol <-> CMP + Dianteisopentadecanoylphosphatidylglycerophosphate in the cytosol_0. anteisopentadecanoyl-CDPdiacylglycerol:sn-glycerol-3-phosphate 3-phosphatidyltransferase (EC 2.7.8.5), encoded by kb|g.24956.CDS.2966 or kb|g.24956.CDS.1895.
- ATP + 1,2-Dianteisopentadecanoyl-sn-glycerol <-> ADP + 1,2-dianteisopentadecanoyl-sn-glycerol 3-phosphate in the cytosol_0. anteisopentadecanoyl-Diacylglycerol kinase (EC 2.7.1.107), encoded by kb|g.24956.CDS.2430.
- CoA + 2 H+ + 12-methyl-tridecanoyl-ACP <-> fa1coa + ACP in the cytosol_0. 12-methyl-tridecanoyl-ACP:[acyl-carrier-protein] transferase (EC 2.3.1.0), encoded by kb|g.24956.CDS.2293 or kb|g.24956.CDS.4015 or kb|g.24956.CDS.3594 or kb|g.24956.CDS.4666 or kb|g.24956.CDS.4543 or kb|g.24956.CDS.2608 or kb|g.24956.CDS.2310.
- fa1coa + 1-isotetradecanoyl-sn-glycerol 3-phosphate -> CoA + H+ + 1,2-diisotetradecanoyl-sn-glycerol 3-phosphate in the cytosol_0. isotetradecanoyl-1-acylglycerol-3-phosphate O-acyltransferase (EC 2.3.1.51), encoded by kb|g.24956.CDS.3375 or kb|g.24956.CDS.1722.
- CTP + 1,2-diisotetradecanoyl-sn-glycerol 3-phosphate <-> PPi + H+ + CDP-1,2-diisotetradecanoylglycerol in the cytosol_0. isotetradecanoyl-phosphatidate cytidylyltransferase (EC 2.7.7.41), encoded by kb|g.24956.CDS.1343 or kb|g.24956.CDS.1706.
- Glycerol-3-phosphate + CDP-1,2-diisotetradecanoylglycerol <-> CMP + Diisotetradecanoylphosphatidylglycerophosphate in the cytosol_0. isotetradecanoyl-CDPdiacylglycerol:sn-glycerol-3-phosphate 3-phosphatidyltransferase (EC 2.7.8.5), encoded by kb|g.24956.CDS.2966 or kb|g.24956.CDS.1895.
- ATP + 1,2-Diisotetradecanoyl-sn-glycerol <-> ADP + 1,2-diisotetradecanoyl-sn-glycerol 3-phosphate in the cytosol_0. isotetradecanoyl-Diacylglycerol kinase (EC 2.7.1.107), encoded by kb|g.24956.CDS.2430.
- Glycerol-3-phosphate + fa1coa -> CoA + 1-isotetradecanoyl-sn-glycerol 3-phosphate in the cytosol_0. isotetradecanoyl-glycerol-3-phosphate O-acyltransferase (EC 2.3.1.15), encoded by (kb|g.24956.CDS.3833) and (kb|g.24956.CDS.3727).
- CoA + 2 H+ + 15-methyl-hexa-decanoyl-ACP <-> fa11coa + ACP in the cytosol_0. 15-methyl-hexa-decanoyl-ACP:[acyl-carrier-protein] transferase (EC 2.3.1.0), encoded by kb|g.24956.CDS.2310 or kb|g.24956.CDS.4543 or kb|g.24956.CDS.2608 or kb|g.24956.CDS.4666 or kb|g.24956.CDS.3594 or kb|g.24956.CDS.4015 or kb|g.24956.CDS.2293.
- Glycerol-3-phosphate + fa11coa -> CoA + 1-isoheptadecanoyl-sn-glycerol 3-phosphate in the cytosol_0. isoheptadecanoyl-glycerol-3-phosphate O-acyltransferase (EC 2.3.1.15), encoded by (kb|g.24956.CDS.3727) and (kb|g.24956.CDS.3833).
- fa11coa + 1-isoheptadecanoyl-sn-glycerol 3-phosphate -> CoA + H+ + 1,2-diisoheptadecanoyl-sn-glycerol 3-phosphate in the cytosol_0. isoheptadecanoyl-1-acylglycerol-3-phosphate O-acyltransferase (EC 2.3.1.51), encoded by kb|g.24956.CDS.3375 or kb|g.24956.CDS.1722.
- ATP + 1,2-Diisoheptadecanoyl-sn-glycerol <-> ADP + 1,2-diisoheptadecanoyl-sn-glycerol 3-phosphate in the cytosol_0. isoheptadecanoyl-Diacylglycerol kinase (EC 2.7.1.107), encoded by kb|g.24956.CDS.2430.
- CTP + 1,2-diisoheptadecanoyl-sn-glycerol 3-phosphate <-> PPi + H+ + CDP-1,2-diisoheptadecanoylglycerol in the cytosol_0. isoheptadecanoyl-phosphatidate cytidylyltransferase (EC 2.7.7.41), encoded by kb|g.24956.CDS.1343 or kb|g.24956.CDS.1706.
- Glycerol-3-phosphate + CDP-1,2-diisoheptadecanoylglycerol <-> CMP + Diisoheptadecanoylphosphatidylglycerophosphate in the cytosol_0. isoheptadecanoyl-CDPdiacylglycerol:sn-glycerol-3-phosphate 3-phosphatidyltransferase (EC 2.7.8.5), encoded by kb|g.24956.CDS.2966 or kb|g.24956.CDS.1895.
- Diisoheptadecanoylphosphatidylglycerophosphate + H2O -> H+ + Diisoheptadecanoylphosphatidylglycerol + Phosphate in the cytosol_0. isoheptadecanoyl-Phosphatidylglycerophosphate phosphohydrolase (EC 3.1.3.27), encoded by unknown gene.
- 2 Diisoheptadecanoylphosphatidylglycerol -> Isoheptadecanoylcardiolipin (B. subtilis) + Glycerol in the cytosol_0. isoheptadecanoyl-cardiolipin synthase, encoded by unknown gene.
- CDP-1,2-diisoheptadecanoylglycerol + L-Serine -> CMP + Diisoheptadecanoylphosphatidylserine + 2 H+ in the cytosol_0. isoheptadecanoyl-CDPdiacylglycerol-serine O-phosphatidyltransferase (EC 2.7.8.8), encoded by unknown gene.
- 2 H+ + Diisoheptadecanoylphosphatidylserine -> CO2 + Diisoheptadecanoylphosphatidylethanolamine in the cytosol_0. isoheptadecanoyl-phosphatidylserine decarboxylase (EC 4.1.1.65), encoded by unknown gene.
- Isovaleryl-CoA + ACP <-> CoA + H+ + isovaleryl-ACP in the cytosol_0. 3-methylbutanoyl-CoA:[acyl-carrier-protein] transferase (EC 2.3.1.0), encoded by kb|g.24956.CDS.3594 or kb|g.24956.CDS.4015 or kb|g.24956.CDS.2293 or kb|g.24956.CDS.2608 or kb|g.24956.CDS.4543 or kb|g.24956.CDS.4666 or kb|g.24956.CDS.2310.
- Malonyl-acyl-carrierprotein- + isovaleryl-ACP -> CO2 + ACP + 5-methyl-3-oxo-hexanoyl-ACP in the cytosol_0. 3-methylbutanoyl-ACP:malonyl-[acyl-carrier-protein] C-acyltransferase (decarboxylating) (EC 2.3.1.0), encoded by (kb|g.24956.CDS.3298) and (kb|g.24956.CDS.4984 or kb|g.24956.CDS.3581).
- H2O + 2 NADP + CO2 + ACP + Myristoyl-ACP -> Malonyl-acyl-carrierprotein- + Dodecanoyl-ACP + 2 H+ + 2 NADPH in the cytosol_0. fatty-acyl-ACP synthase (n-C14:0ACP), mitochondrial, encoded by unknown gene.
- H+ + Dodecanoyl-ACP + 1-dodecanoyl-sn-glycerol 3-phosphate -> ACP + 1,2-didodecanoyl-sn-glycerol 3-phosphate in the cytosol_0. 1-tetradecanoyl-sn-glycerol 3-phosphate O-acyltransferase (n-C12:0) (EC 2.3.1.51), encoded by kb|g.24956.CDS.1722 or kb|g.24956.CDS.3375.